Cofactor and Prosthetic Group Biosynthesis in Caldicellulosiruptor bescii DSM 6725
Subsystem of KBase model GCF_000022325.1, a genome-scale metabolic model of Caldicellulosiruptor bescii DSM 6725. It holds 5 reactions and 8 genes.
The model file names no subsystems; reactions are grouped by the subsystem or pathway that their identifiers have in BiGG, VMH, KEGG or MetaCyc, so a group may be only a fragment of its pathway.

1. Biotin synthase (rxn08180_c0), EC 2.8.1.6
   S-Adenosyl-L-methionine + S + Dethiobiotin → L-Methionine + H+ + BIOT + 5'-Deoxyadenosine  (cytosol)
   Genes: bioB

2. 2C-methyl-D-erythritol 2,4 cyclodiphosphate dehydratase (rxn05293_c0)
   NADH + H+ + 2-C-methyl-D-erythritol2-4-cyclodiphosphate → H2O + NAD + 1-Hydroxy-2-methyl-2-butenyl 4-diphosphate  (cytosol)
   Genes: ispG

3. thiazole phosphate synthesis (rxn09310_c0)
   ATP + L-Tyrosine + L-Cysteine + 1-deoxy-D-xylulose5-phosphate → H2O + CO2 + PPi + AMP + L-Alanine + 2 H+ + 4-Methyl-5--2-phosphoethyl-thiazole + 4-Hydroxy-benzylalcohol  (cytosol)
   Genes: ATHE_RS07755 and nifS and thiF and thiS and thiS and ATHE_RS01790 and ATHE_RS05930

4. 4-amino-2-methyl-5-phosphomethylpyrimidine synthetase (rxn08131_c0)
   H2O + NAD + AIR → NADH + 2 Formate + 4 H+ + 4-Amino-5-phosphomethyl-2-methylpyrimidine  (cytosol)

5. S-adenosylmethione:2-demethylmenaquinone methyltransferase (rxn10094_c0)
   S-Adenosyl-L-methionine + 2-Demethylmenaquinone 8 → S-Adenosyl-homocysteine + H+ + Menaquinone 8  (cytosol)